AGORA2 Cutibacterium acnes HL002PA1: N-glycan degradation
Organism: Cutibacterium acnes HL002PA1
8 reactions and 10 genes.

reaction | equation | compartment | EC | gene rule | PMID
Acylneuraminyl hydrolase | N-acetylneuraminate + GT1b ⇌ GQ1 + H2O | cytosol | - | HMPREF9613_RS04230 | -
Acylneuraminyl hydrolase | N-acetylneuraminate + D-galactosyl-N-acylsphingosine + H+ ⇌ N-Acetylneuraminyl-Galactosylceramide + H2O | cytosol | - | HMPREF9613_RS04230 | -
beta-D-mannoside mannohydrolase | beta-D-Mannoside + H2O ⇌ D-Mannose + ROH | cytosol | - | WP_002517802.1 or HMPREF9613_RS04040 | -
Dolichyl-beta-D-mannosyl-phosphate dolichylphosphohydrolase | Dolichyl phosphate D-mannose, human liver homolog + 10 H2O ⇌ dolichyl phosphate(2-) + 10 H+ + 10 D-Mannose | cytosol | - | - | -
D-Glucoside glucohydrolase | D-Glucoside + H2O ⇌ D-glucose + ROH | cytosol | 3.2.1.20, 3.2.1.22 | HMPREF9613_RS04040 or WP_002517802.1 | -
beta-L-galactose-1-phosphate phosphohydrolase | D-galactopyranose 1-phosphate + H2O ⇌ L-Galactose + phosphate | cytosol | - | WP_032500099.1 | -
D-Fuconate hydro-lyase | D-Fuconate ⇌ 2-Dehydro-3-deoxy-D-fuconate + H2O | cytosol | - | WP_002529343.1 | -
D-Galactosyl-N-acetyl-D-galactosaminyl-(N-acetylneuraminyl)-D- galactosyl-D-glucosylceramide galactohydrolase | ganglioside GM1 + H2O ⇌ N-Acetyl-D-galactosaminyl-1,4-beta-N-acetylneuraminyl-2,3-alpha-D- galactosyl-1,4-beta-D-glucosylceramide + D-Galactose | cytosol | - | WP_002529438.1 or HMPREF9613_RS01770 or HMPREF9613_RS02320 or HMPREF9613_RS01775 or WP_002525147.1 | -

Genes: HMPREF9613_RS04230, WP_002517802.1, HMPREF9613_RS04040, WP_032500099.1, WP_002529343.1, WP_002529438.1, HMPREF9613_RS01770, HMPREF9613_RS02320, HMPREF9613_RS01775, WP_002525147.1